Glycolysis / Gluconeogenesis in Pasteurella multocida 36950
Subsystem of Path2Models BMID000000140744, a genome-scale metabolic model of Pasteurella multocida 36950. It holds 38 reactions and 53 genes.
The model assigns no subsystems; reactions are grouped by the KEGG pathway of their KEGG reaction, so a group may be only a fragment of its pathway. Arrows are two-way because the pipeline did not curate directions.

1. D-fructose-1,6-bisphosphate D-glyceraldehyde-3-phosphate-lyase (glycerone-phosphate-forming) (MNXR2184_i), EC 4.1.2.13
   D-fructofuranose 1,6-bisphosphate(4-) <-> D-glyceraldehyde 3-phosphate + glycerone phosphate  (intracellular)
   Genes: Pmu_14730 or Pmu_16210 or MetaCyc_GJSX_1455_MONOMER or MetaCyc_GJSX_1602_MONOMER or MetaCyc_GJSX_1917_MONOMER

2. D-glyceraldehyde-3-phosphate:NAD+ oxidoreductase (phosphorylating) (MNXR2549_i), EC 1.2.1.12, 1.2.1.13, 1.2.1.59
   H(+) + NADH(2-) + 3-phosphonato-D-glyceroyl phosphate(4-) <-> D-glyceraldehyde 3-phosphate + NAD(+) + phosphate  (intracellular)
   Genes: Pmu_02530

3. D-glyceraldehyde-3-phosphate aldose-ketose-isomerase (MNXR5115_i), EC 5.3.1.1
   glycerone phosphate <-> D-glyceraldehyde 3-phosphate  (intracellular)
   Genes: Pmu_19740 or Pmu_21400 or MetaCyc_GJSX_1952_MONOMER or MetaCyc_GJSX_1456_MONOMER

4. D-glyceraldehyde-3-phosphate:NADP+ oxidoreductase (phosphorylating) (MNXR2550_i), EC 1.2.1.13, 1.2.1.59
   H(+) + 3-phosphonato-D-glyceroyl phosphate(4-) + NADPH <-> NADP(+) + D-glyceraldehyde 3-phosphate + phosphate  (intracellular)
   Genes: Pmu_02530 or MetaCyc_GJSX_246_MONOMER

5. D-glyceraldehyde 3-phosphate:NADP+ oxidoreductase (MNXR6972_i), EC 1.2.1.9
   H2O + NADP(+) + D-glyceraldehyde 3-phosphate <-> 2 H(+) + 3-phospho-D-glycerate + NADPH  (intracellular)
   Genes: MetaCyc_GJSX_246_MONOMER

6. 2-Phospho-D-glycerate 2,3-phosphomutase (MNXR4195_i), EC 5.4.2.1, 5.4.2.4
   3-phospho-D-glycerate <-> 2-phospho-D-glycerate  (intracellular)
   Genes: Pmu_07010 or Pmu_17670 or MetaCyc_GJSX_1747_MONOMER

7. 2-phospho-D-glycerate hydro-lyase (phosphoenolpyruvate-forming) (MNXR1898_i), EC 4.2.1.11
   H2O + phosphoenolpyruvate <-> 2-phospho-D-glycerate  (intracellular)
   Genes: Pmu_14630 or MetaCyc_GJSX_1445_MONOMER

8. ATP:3-phospho-D-glycerate 1-phosphotransferase (MNXR4189_i), EC 2.7.2.3
   3-phosphonato-D-glyceroyl phosphate(4-) + ADP <-> 3-phospho-D-glycerate + ATP  (intracellular)
   Genes: Pmu_14740 or MetaCyc_GJSX_1456_MONOMER

9. D-glyceraldehyde-3-phosphate:ferredoxin oxidoreductase (MNXR8399_i), EC 1.2.7.5, 1.2.7.6
   2 H(+) + 3-phospho-D-glycerate + 2 reduced ferredoxin <-> 2 oxidized ferredoxin + H2O + D-glyceraldehyde 3-phosphate  (intracellular)

10. pyruvate:ferredoxin 2-oxidoreductase (CoA-acetylating) (MNXR56605_i), EC 1.2.7.-, 1.2.7.1
   H(+) + CO(2) + reduced ferredoxin + acetyl-CoA(4-) <-> CoA + oxidized ferredoxin + pyruvate  (intracellular)
   Genes: Pmu_09810 or Pmu_09820 or Pmu_09830 or Pmu_12450

11. pyruvate:thiamin diphosphate acetaldehydetransferase (decarboxylating) (MNXR59103_i), EC 1.2.4.1, 2.2.1.6, 4.1.1.1
   H(+) + H(+) + pyruvate + Thiamine diphosphate <-> CO(2) + 2-Hydroxyethyl-ThPP  (intracellular)
   Genes: Pmu_09830 or Pmu_09550 or Pmu_09560 or Pmu_18960 or Pmu_18970 or Pmu_09810 or Pmu_09820 or MetaCyc_GJSX_969_MONOMER

12. R03270 (MNXR59470_i), EC 1.2.4.1
   H(+) + [Dihydrolipoyllysine-residue acetyltransferase] S-acetyldihydrolipoyllysine + Thiamine diphosphate <-> 2-Hydroxyethyl-ThPP + Enzyme N6-(lipoyl)lysine  (intracellular)
   Genes: Pmu_09830 or Pmu_09810 or Pmu_09820

13. enzyme N6-(dihydrolipoyl)lysine:NAD+ oxidoreductase (MNXR60456_i), EC 1.8.1.4
   H(+) + NADH(2-) + Enzyme N6-(lipoyl)lysine <-> dihydrolipoylprotein + NAD(+)  (intracellular)
   Genes: Pmu_09810 or Pmu_10280 or Pmu_10290 or Pmu_09820 or Pmu_09830

14. acetyl-CoA:enzyme N6-(dihydrolipoyl)lysine S-acetyltransferase (MNXR15075_i), EC 2.3.1.12
   dihydrolipoylprotein + acetyl-CoA(4-) <-> CoA + [Dihydrolipoyllysine-residue acetyltransferase] S-acetyldihydrolipoyllysine  (intracellular)
   Genes: Pmu_09820 or Pmu_09810 or Pmu_09830

15. ethanol:NAD+ oxidoreductase (MNXR648_i), EC 1.1.1.1, 1.1.1.6, 1.1.1.71, 1.1.1.78
   H(+) + NADH(2-) + acetaldehyde <-> ethanol + NAD(+)  (intracellular)
   Genes: Pmu_17060 or MetaCyc_GJSX_1150_MONOMER

16. Ethanol:NADP+ oxidoreductase (MNXR649_i), EC 1.1.1.1, 1.1.1.184, 1.1.1.191, 1.1.1.2, 1.1.1.21, 1.1.1.215, 1.1.1.263, 1.1.1.265, 1.1.1.283, 1.1.1.71, 1.1.1.72, 1.1.1.79, 1.1.1.91
   H(+) + NADPH + acetaldehyde <-> ethanol + NADP(+)  (intracellular)
   Genes: Pmu_17060

17. ethanol:cytochrome c oxidoreductase (MNXR59803_i), EC 1.1.2.8
   2 H(+) + 2 ferrocytochrome c + acetaldehyde <-> 2 ferricytochrome c + ethanol  (intracellular)
   Genes: Pmu_17060

18. ethanol:cytochrome c oxidoreductase (MNXR61040_i), EC 1.1.2.7
   2 H(+) + 2 a reduced cytochrome cL + acetaldehyde <-> ethanol + 2 Cytochrome cL  (intracellular)
   Genes: Pmu_17060

19. (S)-Lactate:NAD+ oxidoreductase (MNXR3215_i), EC 1.1.1.27
   H(+) + NADH(2-) + pyruvate <-> (S)-lactate + NAD(+)  (intracellular)
   Genes: Pmu_10200 or MetaCyc_GJSX_1006_MONOMER

20. Acetaldehyde:NAD+ oxidoreductase (MNXR657_i), EC 1.17.1.4, 1.2.1.18, 1.2.1.19, 1.2.1.21, 1.2.1.22, 1.2.1.24, 1.2.1.28, 1.2.1.3, 1.2.1.31, 1.2.1.32, 1.2.1.36, 1.2.1.39, 1.2.1.41, 1.2.1.46, 1.2.1.47, 1.2.1.48, 1.2.1.5, 1.2.1.69, 1.2.1.8, 1.5.1.12
   H2O + acetaldehyde + NAD(+) <-> 2 H(+) + NADH(2-) + acetate  (intracellular)
   Genes: MetaCyc_GJSX_1775_MONOMER

21. Acetate:CoA ligase (AMP-forming) (MNXR453_i), EC 6.2.1.1
   diphosphate(3-) + AMP + acetyl-CoA(4-) <-> CoA + acetate + ATP  (intracellular)
   Genes: Pmu_07620 or MetaCyc_GJSX_752_MONOMER

22. Acetate:CoA ligase (ADP-forming) (MNXR9724_i), EC 6.2.1.13
   CoA + acetate + ATP <-> acetyl-CoA(4-) + ADP + phosphate  (intracellular)
   Genes: Pmu_07620

23. ATP:oxaloacetate carboxy-lyase (transphosphorylating;phosphoenolpyruvate-forming) (MNXR4383_i), EC 4.1.1.49
   CO(2) + ADP + phosphoenolpyruvate <-> ATP + oxaloacetate  (intracellular)
   Genes: Pmu_18040 or Pmu_06120 or MetaCyc_GJSX_603_MONOMER

24. GTP:oxaloacetate carboxy-lyase (adding GTP;phosphoenolpyruvate-forming) (MNXR55831_i), EC 4.1.1.32
   H(+) + oxaloacetate + GTP <-> CO(2) + GDP(2-) + phosphoenolpyruvate  (intracellular)
   Genes: Pmu_06120 or Pmu_18040 or MetaCyc_GJSX_603_MONOMER

25. ITP:oxaloacetate carboxy-lyase (adding ITP; phosphoenolpyruvate-forming) (MNXR57656_i), EC 4.1.1.32, 4.1.1.49
   H(+) + CO(2) + phosphoenolpyruvate + IDP <-> ITP(3-) + oxaloacetate  (intracellular)
   Genes: Pmu_06120 or Pmu_18040

26. ATP:pyruvate 2-O-phosphotransferase (MNXR4545_i), EC 2.7.1.40
   pyruvate + ATP <-> H(+) + ADP + phosphoenolpyruvate  (intracellular)
   Genes: Pmu_07200 or Pmu_01320 or MetaCyc_GJSX_710_MONOMER

27. ATP:D-fructose-6-phosphate 1-phosphotransferase (MNXR39694_i), EC 2.7.1.11
   H(+) + D-fructofuranose 1,6-bisphosphate(4-) + ADP <-> ATP + beta-D-fructofuranose 6-phosphate(2-)  (intracellular)
   Genes: Pmu_12510 or Pmu_02450 or Pmu_17360 or MetaCyc_GJSX_1237_MONOMER

28. D-Fructose-1,6-bisphosphate 1-phosphohydrolase (MNXR39683_i), EC 3.1.3.11
   H2O + D-fructofuranose 1,6-bisphosphate(4-) <-> beta-D-fructofuranose 6-phosphate(2-) + phosphate  (intracellular)
   Genes: Pmu_02450 or Pmu_17360 or Pmu_12510 or MetaCyc_GJSX_238_MONOMER

29. alpha-D-Glucose 6-phosphate ketol-isomerase (MNXR35757_i), EC 5.3.1.9
   beta-D-fructofuranose 6-phosphate(2-) <-> alpha-D-glucose 6-phosphate(2-)  (intracellular)
   Genes: Pmu_04780 or MetaCyc_GJSX_469_MONOMER

30. Protein-N(pai)-phosphohistidine:sugar N(pai)-phosphotransferase (MNXR15133_i), EC 2.7.1.69
   2 H(+) + alpha-D-glucose 6-phosphate(2-) + Protein histidine <-> D-glucopyranose + Protein N(pi)-phospho-L-histidine  (intracellular)
   Genes: Pmu_09840 or Pmu_15790

31. Protein-N(pai)-phosphohistidine:sugar N(pai)-phosphotransferase (MNXR15929_i), EC 2.7.1.69
   2 H(+) + arbutin 6-phosphate + Protein histidine <-> hydroquinone O-beta-D-glucopyranoside + Protein N(pi)-phospho-L-histidine  (intracellular)
   Genes: Pmu_09840

32. Protein-N(pai)-phosphohistidine:sugar N(pai)-phosphotransferase (MNXR59641_i), EC 2.7.1.69
   2 H(+) + salicin-6-phosphate + Protein histidine <-> salicin + Protein N(pi)-phospho-L-histidine  (intracellular)
   Genes: Pmu_09840

33. alpha-D-Glucose 6-phosphate ketol-isomerase (MNXR6501_i), EC 5.1.3.15, 5.3.1.9
   alpha-D-glucose 6-phosphate(2-) <-> beta-D-glucose 6-phosphate(2-)  (intracellular)
   Genes: Pmu_04780 or Pmu_07770

34. D-glucose-6-phosphate aldose-ketose-isomerase (MNXR31472_i), EC 5.3.1.9
   beta-D-fructofuranose 6-phosphate(2-) <-> beta-D-glucose 6-phosphate(2-)  (intracellular)
   Genes: Pmu_04780 or MetaCyc_GJSX_469_MONOMER

35. ATP:beta-D-glucose 6-phosphotransferase (MNXR5673_i), EC 2.7.1.1, 2.7.1.2
   H(+) + beta-D-glucose 6-phosphate(2-) + ADP <-> beta-D-glucose + ATP  (intracellular)

36. D-glucose 1-epimerase (MNXR6549_i), EC 5.1.3.3
   beta-D-glucose <-> alpha-D-glucose  (intracellular)
   Genes: Pmu_01260

37. alpha-D-Glucose 1-phosphate 1,6-phosphomutase (MNXR34277_i), EC 5.4.2.10, 5.4.2.2, 5.4.2.5, 5.4.2.6, 5.4.2.8
   alpha-D-glucose 6-phosphate(2-) <-> alpha-D-glucose 1-phosphate(2-)  (intracellular)
   Genes: MetaCyc_GJSX_79_MONOMER

38. ADP:D-fructose-6-phosphate 1-phosphotransferase (MNXR39702_i), EC 2.7.1.146
   H(+) + AMP + D-fructofuranose 1,6-bisphosphate(4-) <-> ADP + beta-D-fructofuranose 6-phosphate(2-)  (intracellular)
   Genes: Pmu_02450 or Pmu_12510 or Pmu_17360